Lipid Metabolism in an organism or community that the file does not name
Subsystem of SRR9219963.asm1 (Gibbons-Lab/2021_microbiome_course_data), a genome-scale metabolic model of an organism or community that the file does not name. It holds 12 reactions and 7 genes.
The model file names no subsystems; reactions are grouped by the subsystem or pathway that their identifiers have in BiGG, VMH, KEGG or MetaCyc, so a group may be only a fragment of its pathway.

1. 3-Methyl-2-oxopentanoate:lipoamide oxidoreductase(decarboxylating and acceptor-2-methylpropanoylating), EC 1.2.4.4
   (S)-3-Methyl-2-oxopentanoate + H+ + Lipoamide => S-(2-Methylbutanoyl)-dihydrolipoamide + CO2  (cytosol)
   Genes: k141_10_55 and k141_10_56

2. S-2-methylbutanoyl-CoA enzyme N6-dihydrolipoyllysine
   S-(2-Methylbutanoyl)-dihydrolipoamide + CoA <=> 2-Methylbutanoyl-CoA + Dihydrolipoamide  (cytosol)

3. 2-methylpropanoyl-CoA enzyme N6-dihydrolipoyllysine
   Dihydrolipoamide + Isobutyryl-CoA <=> S-(2-Methylpropanoyl)-dihydrolipoamide + CoA + H+  (cytosol)

4. BKDA2
   3-Methyl-2-oxobutanoate + Lipoamide => S-(2-Methylpropanoyl)-dihydrolipoamide + CO2  (cytosol)
   Genes: k141_10_55 and k141_10_56

5. Transport by Glut-5 Transporter into Extracellular Space
   D-Glucarate [extracellular space] <=> D-Glucarate [cytosol]

6. Glycerate kinase
   ATP + (R)-Glycerate => 3-Phospho-D-glycerate + ADP + H+  (cytosol)
   Genes: k141_126_3

7. Glycerophosphodiester phosphodiesterase (Glycerophosphocholine)
   Sn-Glycero-3-phosphocholine + H2O => Choline + Glycerol 3-phosphate + H+  (extracellular space)
   Genes: k141_186_4 or k141_71_4

8. Glycerophosphodiester phosphodiesterase (Glycerophosphoethanolamine)
   Glycerophosphoglycerol + H2O => Glycerol 3-phosphate + Glycerol + H+  (extracellular space)
   Genes: k141_186_4 or k141_71_4

9. Glycerophosphodiester phosphodiesterase (Glycerophosphoserine)
   Glycerophosphoserine + H2O => Glycerol 3-phosphate + H+ + L-Serine  (extracellular space)
   Genes: k141_186_4 or k141_71_4

10. Glycerophosphodiester phosphodiesterase (Glycerophosphoglycerol)
   Glycerophosphoglycerol [extracellular space] + H2O [cytosol] => Glycerol 3-phosphate [cytosol] + Glycerol [cytosol] + H+ [cytosol]
   Genes: k141_186_4 or k141_71_4

11. Glycerol kinase (reversible)
   ATP + Glycerol => ADP + Glycerol 3-phosphate + H+  (cytosol)
   Genes: k141_130_41

12. NAD diphosphatase, peroxisomal
   H2O + NAD+ <=> AMP + NMN + 2 H+  (cytosol)
   Genes: k141_5_20